Biosynthesis of secondary metabolites - Sphingomonas abietis (part 3 of 3)
KEGG pathway sabi01110
Organism: Sphingomonas abietis (Prokaryotes > Bacteria > Alphaproteobacteria > Sphingomonas)
Projected from a reference pathway through KEGG orthologs, so not all of it need apply to this organism.

## Further reactions
  Phosphatidyl-N-methylethanolamine <=> Phosphatidyl-N-dimethylethanolamine. S-Adenosyl-L-methionine + Phosphatidyl-N-methylethanolamine <=> S-Adenosyl-L-homocysteine + Phosphatidyl-N-dimethylethanolamine (R03424, EC 2.1.1.71). Catalysed by phosphatidylethanolamine/phosphatidyl-N-methylethanolamine N-methyltransferase: PBT88_18065.
  Phosphatidyl-N-dimethylethanolamine <=> Phosphatidylcholine. S-Adenosyl-L-methionine + Phosphatidyl-N-dimethylethanolamine <=> S-Adenosyl-L-homocysteine + Phosphatidylcholine (R01320, EC 2.1.1.71). Catalysed by phosphatidylethanolamine/phosphatidyl-N-methylethanolamine N-methyltransferase: PBT88_18065.
  ADP <=> ATP. ATP + NDP <=> ADP + Nucleoside triphosphate (R00331, EC 2.7.4.6). Catalysed by nucleoside-diphosphate kinase: ndk (PBT88_08605).
  L-Glutamate 5-semialdehyde <=> L-Glutamyl 5-phosphate. L-Glutamate 5-semialdehyde + Orthophosphate + NADP+ <=> L-Glutamyl 5-phosphate + NADPH + H+ (R03313, EC 1.2.1.41). Catalysed by glutamate-5-semialdehyde dehydrogenase: PBT88_02000.
  N-Acetyl-L-glutamate 5-semialdehyde <=> N-Acetyl-L-glutamate 5-phosphate. N-Acetyl-L-glutamate 5-semialdehyde + Orthophosphate + NADP+ <=> N-Acetyl-L-glutamate 5-phosphate + NADPH + H+ (R03443, EC 1.2.1.38). Catalysed by N-acetyl-gamma-glutamyl-phosphate reductase: argC (PBT88_12820).
  L-Ornithine <=> Putrescine. L-Ornithine <=> Putrescine + CO2 (R00670, EC 4.1.1.17). Catalysed by ornithine decarboxylase: PBT88_14930.
  sn-Glycerol 3-phosphate <=> Glycerone phosphate. sn-Glycerol 3-phosphate + NAD+ <=> Glycerone phosphate + NADH + H+ (R00842, EC 1.1.1.94). Catalysed by glycerol-3-phosphate dehydrogenase (NAD(P)+): PBT88_20560.
  sn-Glycerol 3-phosphate <=> Glycerone phosphate. sn-Glycerol 3-phosphate + NADP+ <=> Glycerone phosphate + NADPH + H+ (R00844, EC 1.1.1.94). Catalysed by glycerol-3-phosphate dehydrogenase (NAD(P)+): PBT88_20560.
  sn-Glycerol 3-phosphate <=> Glycerone phosphate. sn-Glycerol 3-phosphate + FAD <=> Glycerone phosphate + FADH2 (R00848, EC 1.1.5.3). Catalysed by glycerol-3-phosphate dehydrogenase: glpD (PBT88_17490).
  sn-Glycerol 3-phosphate <=> 1-Acyl-sn-glycerol 3-phosphate. Acyl phosphate + sn-Glycerol 3-phosphate <=> 1-Acyl-sn-glycerol 3-phosphate + Orthophosphate (R12241, EC 2.3.1.275). Catalysed by acyl phosphate:glycerol-3-phosphate acyltransferase: plsY (PBT88_05205).
  D-Ribulose 5-phosphate <=> D-Xylulose 5-phosphate (R01529, EC 5.1.3.1). Catalysed by ribulose-phosphate 3-epimerase: rpe (PBT88_20545).
  2-Polyprenyl-6-methoxyphenol <=> 2-Polyprenyl-6-methoxy-1,4-benzoquinone. 2-Polyprenyl-6-methoxyphenol + Oxygen <=> 2-Polyprenyl-6-methoxy-1,4-benzoquinone + H2O (R08773, EC 1.14.13.-). Catalysed by 2-octaprenyl-6-methoxyphenol hydroxylase: PBT88_20940.
  2-Polyprenyl-6-methoxy-1,4-benzoquinone <=> 2-Polyprenyl-3-methyl-6-methoxy-1,4-benzoquinone. 2-Polyprenyl-6-methoxy-1,4-benzoquinone + S-Adenosyl-L-methionine <=> 2-Polyprenyl-3-methyl-6-methoxy-1,4-benzoquinone + S-Adenosyl-L-homocysteine (R08774). Catalysed by demethylmenaquinone methyltransferase / 2-methoxy-6-polyprenyl-1,4-benzoquinol methylase: PBT88_05500.
  2-Polyprenyl-3-methyl-6-methoxy-1,4-benzoquinone <=> 2-Polyprenyl-3-methyl-5-hydroxy-6-methoxy-1,4-benzoquinone. 2-Polyprenyl-3-methyl-6-methoxy-1,4-benzoquinone + Reduced acceptor + Oxygen <=> 2-Polyprenyl-3-methyl-5-hydroxy-6-methoxy-1,4-benzoquinone + Acceptor + H2O (R08775, EC 1.14.13.-). Catalysed by 3-demethoxyubiquinol 3-hydroxylase: PBT88_02850.
  D-Fructose 1,6-bisphosphate <=> Glycerone phosphate + D-Glyceraldehyde 3-phosphate (R01068, EC 4.1.2.13). Catalysed by fructose-bisphosphate aldolase, class I: PBT88_05770.
  D-Glyceraldehyde 3-phosphate <=> Glycerone phosphate (R01015, EC 5.3.1.1). Catalysed by triosephosphate isomerase (TIM): tpiA (PBT88_06000).
  D-Glyceraldehyde 3-phosphate <=> 3-Phospho-D-glyceroyl phosphate. D-Glyceraldehyde 3-phosphate + Orthophosphate + NAD+ <=> 3-Phospho-D-glyceroyl phosphate + NADH + H+ (R01061, EC 1.2.1.12). Catalysed by glyceraldehyde 3-phosphate dehydrogenase (phosphorylating): gap (PBT88_05750).
  D-Glyceraldehyde 3-phosphate + D-Fructose 6-phosphate <=> D-Erythrose 4-phosphate + D-Xylulose 5-phosphate. D-Fructose 6-phosphate + D-Glyceraldehyde 3-phosphate <=> D-Erythrose 4-phosphate + D-Xylulose 5-phosphate (R01067, EC 2.2.1.1). Catalysed by transketolase: tkt (PBT88_17270).
  D-Glyceraldehyde 3-phosphate + Sedoheptulose 7-phosphate <=> D-Xylulose 5-phosphate + D-Ribose 5-phosphate. Sedoheptulose 7-phosphate + D-Glyceraldehyde 3-phosphate <=> D-Ribose 5-phosphate + D-Xylulose 5-phosphate (R01641, EC 2.2.1.1). Catalysed by transketolase: tkt.
  D-Ribose 5-phosphate <=> 5-Phospho-alpha-D-ribose 1-diphosphate. ATP + D-Ribose 5-phosphate <=> AMP + 5-Phospho-alpha-D-ribose 1-diphosphate (R01049, EC 2.7.6.1). Catalysed by ribose-phosphate pyrophosphokinase: PBT88_00390.
  D-Ribose 5-phosphate <=> D-Ribulose 5-phosphate (R01056, EC 5.3.1.6). Catalysed by ribose 5-phosphate isomerase A: rpiA (PBT88_17265); ribose 5-phosphate isomerase B: rpiB (PBT88_05170).
  D-Glyceraldehyde 3-phosphate + Sedoheptulose 7-phosphate <=> D-Erythrose 4-phosphate + D-Fructose 6-phosphate. Sedoheptulose 7-phosphate + D-Glyceraldehyde 3-phosphate <=> D-Erythrose 4-phosphate + D-Fructose 6-phosphate (R08575, EC 2.2.1.2). Catalysed by transaldolase / glucose-6-phosphate isomerase: PBT88_17275.
  D-Fructose 6-phosphate <=> D-Fructose 1,6-bisphosphate. D-Fructose 1,6-bisphosphate + H2O <=> D-Fructose 6-phosphate + Orthophosphate (R00762, EC 3.1.3.11). Catalysed by fructose-1,6-bisphosphatase II / sedoheptulose-1,7-bisphosphatase: glpX (PBT88_01250).
  2-Oxoadipate <=> Glutaryl-CoA. 2-Oxoadipate + CoA + NAD+ <=> Glutaryl-CoA + CO2 + NADH + H+ (R01933, EC 1.2.1.-). Catalysed by dihydrolipoyl dehydrogenase: lpdA, PBT88_14410; 2-oxoglutarate dehydrogenase E2 component (dihydrolipoamide succinyltransferase): odhB.
  Glutaryl-CoA <=> Crotonoyl-CoA. Glutaryl-CoA + Electron-transferring flavoprotein <=> Crotonoyl-CoA + Reduced electron-transferring flavoprotein + CO2 (R02488, EC 1.3.8.6). Catalysed by glutaryl-CoA dehydrogenase: PBT88_08855.
  Indole <=> L-Tryptophan. L-Serine + Indole <=> L-Tryptophan + H2O (R00674, EC 4.2.1.20). Catalysed by tryptophan synthase alpha chain: trpA; tryptophan synthase beta chain: trpB.
  Shikimate <=> 3-Dehydroshikimate. Shikimate + PQQ <=> 3-Dehydroshikimate + PQQH2 (R02415, EC 1.1.5.8). Catalysed by quinate dehydrogenase (quinone): PBT88_13005.
  Agmatine <=> N-Carbamoylputrescine. Agmatine + H2O <=> N-Carbamoylputrescine + Ammonia (R01416, EC 3.5.3.12). Catalysed by agmatine deiminase: PBT88_05140.
  Propanoyl-CoA <=> (S)-Methylmalonyl-CoA. ATP + Propanoyl-CoA + HCO3- <=> ADP + Orthophosphate + (S)-Methylmalonyl-CoA (R01859, EC 6.4.1.3). Catalysed by propionyl-CoA carboxylase alpha subunit: PBT88_13230; propionyl-CoA carboxylase beta subunit: PBT88_13265.
  Prephenate <=> 3-(4-Hydroxyphenyl)pyruvate. Prephenate + NAD+ <=> 3-(4-Hydroxyphenyl)pyruvate + CO2 + NADH + H+ (R01728, EC 1.3.1.12). Catalysed by cyclohexadieny/prephenate dehydrogenase: PBT88_00445.
  Isocitrate <=> Oxalosuccinate. Isocitrate + NADP+ <=> Oxalosuccinate + NADPH + H+ (R01899, EC 1.1.1.42). Catalysed by isocitrate dehydrogenase: PBT88_08765.
  Oxalosuccinate <=> 2-Oxoglutarate. Oxalosuccinate <=> 2-Oxoglutarate + CO2 (R00268, EC 1.1.1.42). Catalysed by isocitrate dehydrogenase: PBT88_08765.
  (S)-Malate <=> Fumarate. (S)-Malate <=> Fumarate + H2O (R01082, EC 4.2.1.2). Catalysed by fumarate hydratase, class I: PBT88_12435; fumarate hydratase, class II: fumC (PBT88_12010).
  alpha-D-Glucose 6-phosphate <=> beta-D-Glucose 6-phosphate (R02739, EC 5.3.1.9). Catalysed by transaldolase / glucose-6-phosphate isomerase: PBT88_17275.
  beta-D-Glucose 6-phosphate <=> D-Glucono-1,5-lactone 6-phosphate. beta-D-Glucose 6-phosphate + NADP+ <=> D-Glucono-1,5-lactone 6-phosphate + NADPH + H+ (R02736, EC 1.1.1.363, 1.1.1.49). Catalysed by glucose-6-phosphate 1-dehydrogenase: zwf (PBT88_17285), zwf (PBT88_20830).
  D-Glucono-1,5-lactone 6-phosphate <=> 6-Phospho-D-gluconate. D-Glucono-1,5-lactone 6-phosphate + H2O <=> 6-Phospho-D-gluconate (R02035, EC 3.1.1.31). Catalysed by 6-phosphogluconolactonase: pgl (PBT88_20825).
  6-Phospho-D-gluconate <=> D-Ribulose 5-phosphate. 6-Phospho-D-gluconate + NADP+ <=> D-Ribulose 5-phosphate + CO2 + NADPH + H+ (R01528, EC 1.1.1.44). Catalysed by 6-phosphogluconate dehydrogenase: gnd (PBT88_17280).
  6-Phospho-D-gluconate <=> D-Ribulose 5-phosphate. 6-Phospho-D-gluconate + NAD+ <=> D-Ribulose 5-phosphate + CO2 + NADH + H+ (R10221, EC 1.1.1.343). Catalysed by 6-phosphogluconate dehydrogenase: gnd.
  beta-D-Glucose 6-phosphate <=> D-Glucono-1,5-lactone 6-phosphate. beta-D-Glucose 6-phosphate + NAD+ <=> D-Glucono-1,5-lactone 6-phosphate + NADH + H+ (R10907, EC 1.1.1.363). Catalysed by glucose-6-phosphate 1-dehydrogenase: zwf.
  alpha-D-Glucose 6-phosphate <=> beta-D-Fructose 6-phosphate (R02740, EC 5.3.1.9). Catalysed by transaldolase / glucose-6-phosphate isomerase: PBT88_17275.
  alpha-D-Glucose 6-phosphate <=> D-Fructose 6-phosphate (R13199, EC 5.3.1.9). Catalysed by transaldolase / glucose-6-phosphate isomerase: PBT88_17275.
  D-Glucose 6-phosphate <=> D-Glucose. ATP + D-Glucose <=> ADP + D-Glucose 6-phosphate (R00299, EC 2.7.1.2). Catalysed by glucokinase: glk (PBT88_03235).
  D-Glucose <=> D-Glucono-1,5-lactone. D-Glucose + Quinone <=> D-Glucono-1,5-lactone + Hydroquinone (R00305, EC 1.1.5.9). Catalysed by glucose dehydrogenase: PBT88_07750, PBT88_14150, PBT88_14265.
  D-Gluconic acid <=> 6-Phospho-D-gluconate. ATP + D-Gluconic acid <=> ADP + 6-Phospho-D-gluconate (R01737, EC 2.7.1.12). Catalysed by gluconokinase: PBT88_04590.
  D-Glucose <=> D-Glucono-1,5-lactone. D-Glucose + Ubiquinone <=> D-Glucono-1,5-lactone + Ubiquinol (R06620, EC 1.1.5.2). Catalysed by quinoprotein glucose dehydrogenase: PBT88_06700, PBT88_07855, PBT88_14125, PBT88_15290.
  D-Glucose 6-phosphate <=> D-Fructose 6-phosphate (R00771, EC 5.3.1.9). Catalysed by transaldolase / glucose-6-phosphate isomerase: PBT88_17275.
  1D-myo-Inositol 3-phosphate <=> myo-Inositol. 1D-myo-Inositol 3-phosphate + H2O <=> myo-Inositol + Orthophosphate (R01187, EC 3.1.3.25). Catalysed by myo-inositol-1(or 4)-monophosphatase: PBT88_05805, PBT88_15630.
  alpha,alpha-Trehalose <=> D-Glucose. alpha,alpha-Trehalose + H2O <=> 2 D-Glucose (R00010, EC 3.2.1.28). Catalysed by alpha,alpha-trehalase: treF (PBT88_16095).
  L-Homoserine <=> O-Succinyl-L-homoserine. Succinyl-CoA + L-Homoserine <=> CoA + O-Succinyl-L-homoserine (R01777, EC 2.3.1.46). Catalysed by homoserine O-acetyltransferase/O-succinyltransferase: PBT88_00435, PBT88_03660.
  Succinate <=> Succinyl-CoA. ATP + Succinate + CoA <=> ADP + Orthophosphate + Succinyl-CoA (R00405, EC 6.2.1.5). Catalysed by succinyl-CoA synthetase alpha subunit: sucD (PBT88_05315); succinyl-CoA synthetase beta subunit: sucC (PBT88_20325).
  Succinate <=> Fumarate. Quinone + Succinate <=> Hydroquinone + Fumarate (R02164, EC 1.3.5.1). Catalysed by succinate dehydrogenase flavoprotein subunit: sdhA (PBT88_05275); succinate dehydrogenase iron-sulfur subunit: PBT88_05285; succinate dehydrogenase cytochrome b subunit: sdhC (PBT88_05265); succinate dehydrogenase membrane anchor subunit: sdhD (PBT88_05270).
  Succinate <=> Succinyl-CoA. Succinyl-CoA + Acetate <=> Acetyl-CoA + Succinate (R10343, EC 2.8.3.18). Catalysed by succinyl-CoA:acetate CoA-transferase: PBT88_03770.
  L-Threonine <=> Glycine. L-Threonine <=> Glycine + Acetaldehyde (R00751, EC 4.1.2.48). Catalysed by threonine aldolase: PBT88_19335.
  L-Threonine <=> 2-Oxobutanoate. L-Threonine <=> 2-Oxobutanoate + Ammonia (R00996, EC 4.3.1.19). Catalysed by threonine dehydratase: PBT88_05460, PBT88_14925.
  Links Echinenone and 3'-Hydroxyechinenone. Echinenone + 2 Reduced ferredoxin + H+ + Oxygen <=> 3'-Hydroxyechinenone + 2 Oxidized ferredoxin + H2O (R07561, EC 1.14.15.24). Catalysed by beta-carotene 3-hydroxylase: PBT88_20335.
  Links 3'-Hydroxyechinenone and Adonixanthin. 3'-Hydroxyechinenone + 2 Reduced ferredoxin + H+ + Oxygen <=> Adonixanthin + 2 Oxidized ferredoxin + H2O (R07569, EC 1.14.15.24). Catalysed by beta-carotene 3-hydroxylase: PBT88_20335.
  Echinenone <=> 3-Hydroxyechinenone. Echinenone + 2 Reduced ferredoxin + H+ + Oxygen <=> 3-Hydroxyechinenone + 2 Oxidized ferredoxin + H2O (R07562, EC 1.14.15.24). Catalysed by beta-carotene 3-hydroxylase: PBT88_20335.
  3-Hydroxyechinenone <=> Adonixanthin. 3-Hydroxyechinenone + 2 Reduced ferredoxin + H+ + Oxygen <=> Adonixanthin + 2 Oxidized ferredoxin + H2O (R07570, EC 1.14.15.24). Catalysed by beta-carotene 3-hydroxylase: PBT88_20335.
  Penicillin <=> Penicilloic acid. Penicillin + H2O <=> Penicilloic acid (R06363, EC 3.5.2.6). Catalysed by beta-lactamase class A: bla (PBT88_08730).
  Fe-coproporphyrin III <=> Coproporphyrin III. Fe-coproporphyrin III + 2 H+ <=> Coproporphyrin III + Fe2+ (R11329, EC 4.99.1.9). Catalysed by protoporphyrin/coproporphyrin ferrochelatase: hemH.
  Aminofructose 6-phosphate <=> Iminoerythrose 4-phosphate. Aminofructose 6-phosphate + D-Ribose 5-phosphate <=> Iminoerythrose 4-phosphate + Sedoheptulose 7-phosphate (R06590, EC 2.2.1.1). Catalysed by transketolase: tkt.
  AMP <=> ADP. ATP + AMP <=> 2 ADP (R00127, EC 2.7.4.3). Catalysed by adenylate kinase: PBT88_04245.
  IMP <=> 1-(5'-Phosphoribosyl)-5-formamido-4-imidazolecarboxamide. IMP + H2O <=> 1-(5'-Phosphoribosyl)-5-formamido-4-imidazolecarboxamide (R01127, EC 3.5.4.10). Catalysed by phosphoribosylaminoimidazolecarboxamide formyltransferase / IMP cyclohydrolase: purH (PBT88_20535).
  IMP <=> Xanthosine 5'-phosphate. IMP + NAD+ + H2O <=> Xanthosine 5'-phosphate + NADH + H+ (R01130, EC 1.1.1.205). Catalysed by IMP dehydrogenase: guaB (PBT88_08555).
  Xanthosine 5'-phosphate <=> Xanthosine. Xanthosine 5'-phosphate + H2O <=> Xanthosine + Orthophosphate (R02719, EC 3.1.3.5). Catalysed by 5'/3'-nucleotidase: surE (PBT88_12785).
  L-Asparagine <=> L-Aspartate. L-Asparagine + H2O <=> L-Aspartate + Ammonia (R00485, EC 3.5.1.1). Catalysed by L-asparaginase / beta-aspartyl-peptidase: PBT88_19820.
  Sulfate <=> Adenylyl sulfate. ATP + Sulfate <=> Diphosphate + Adenylyl sulfate (R00529, EC 2.7.7.4). Catalysed by bifunctional enzyme CysN/CysC: cysN (PBT88_20895); sulfate adenylyltransferase subunit 2: cysD (PBT88_20890).
  L-Asparagine <=> L-Aspartate. ATP + L-Aspartate + L-Glutamine + H2O <=> AMP + Diphosphate + L-Asparagine + L-Glutamate (R00578, EC 6.3.5.4). Catalysed by asparagine synthase (glutamine-hydrolysing): asnB (PBT88_11425).
  Ethanol <=> Acetaldehyde. Ethanol + NADP+ <=> Acetaldehyde + NADPH + H+ (R00746, EC 1.1.1.2). Catalysed by alcohol dehydrogenase (NADP+): PBT88_04260.
  Ethanol <=> Acetaldehyde. Ethanol + NAD+ <=> Acetaldehyde + NADH + H+ (R00754, EC 1.1.1.1). Catalysed by S-(hydroxymethyl)glutathione dehydrogenase / alcohol dehydrogenase: PBT88_15120; alcohol dehydrogenase, propanol-preferring: adhP (PBT88_01885), adhP (PBT88_08460), PBT88_09390, adhP (PBT88_10040), PBT88_10065, adhP (PBT88_10720).
  5-Phosphoribosylamine <=> 5-Phospho-alpha-D-ribose 1-diphosphate. 5-Phosphoribosylamine + Diphosphate + L-Glutamate <=> L-Glutamine + 5-Phospho-alpha-D-ribose 1-diphosphate + H2O (R01072, EC 2.4.2.14). Catalysed by amidophosphoribosyltransferase: purF (PBT88_13680).
  L-Leucine <=> 4-Methyl-2-oxopentanoate. L-Leucine + H2O + NAD+ <=> 4-Methyl-2-oxopentanoate + Ammonia + NADH + H+ (R01088, EC 1.4.1.9). Catalysed by leucine dehydrogenase: PBT88_08310.
  L-Leucine <=> 4-Methyl-2-oxopentanoate. L-Leucine + 2-Oxoglutarate <=> 4-Methyl-2-oxopentanoate + L-Glutamate (R01090, EC 2.6.1.42). Catalysed by branched-chain amino acid aminotransferase: PBT88_03730.
  Butanoyl-CoA <=> Crotonoyl-CoA. Butanoyl-CoA + FAD <=> FADH2 + Crotonoyl-CoA (R01175, EC 1.3.8.7). Catalysed by acyl-CoA dehydrogenase: PBT88_16155.
  alpha-D-Glucose <=> beta-D-Glucose (R01602, EC 5.1.3.3). Catalysed by aldose 1-epimerase: PBT88_03605, PBT88_17255.
  beta-D-Glucose <=> beta-D-Glucose 6-phosphate. ATP + beta-D-Glucose <=> ADP + beta-D-Glucose 6-phosphate (R01600, EC 2.7.1.2). Catalysed by glucokinase: glk.
  Apo-[acyl-carrier protein] <=> Acyl-carrier protein. CoA + Apo-[acyl-carrier protein] <=> Adenosine 3',5'-bisphosphate + Acyl-carrier protein (R01625, EC 2.7.8.7). Catalysed by holo-[acyl-carrier protein] synthase: acpS (PBT88_02045).
  alpha-D-Glucose <=> alpha-D-Glucose 6-phosphate. ATP + alpha-D-Glucose <=> ADP + alpha-D-Glucose 6-phosphate (R01786, EC 2.7.1.2). Catalysed by glucokinase: glk.
  N-Acetylornithine <=> N-Acetyl-L-glutamate 5-semialdehyde. N-Acetylornithine + 2-Oxoglutarate <=> N-Acetyl-L-glutamate 5-semialdehyde + L-Glutamate (R02283, EC 2.6.1.11). Catalysed by acetylornithine/N-succinyldiaminopimelate aminotransferase: PBT88_04845.
  Prunasin <=> Mandelonitrile. Prunasin + H2O <=> Mandelonitrile + D-Glucose (R02558, EC 3.2.1.21). Catalysed by beta-glucosidase: bglX, PBT88_03240, PBT88_11765, PBT88_13540, PBT88_13940, PBT88_17575, PBT88_17600; beta-glucosidase: PBT88_06270.
  Prunasin <=> Amygdalin. Prunasin + D-Glucose <=> Amygdalin + H2O (R02985, EC 3.2.1.21). Catalysed by beta-glucosidase: bglX, PBT88_03240, PBT88_11765, PBT88_13540, PBT88_13940, PBT88_17575, PBT88_17600; beta-glucosidase: PBT88_06270.
  (S)-3-Hydroxybutanoyl-CoA <=> Crotonoyl-CoA. (S)-3-Hydroxybutanoyl-CoA <=> Crotonoyl-CoA + H2O (R03026, EC 4.2.1.17). Catalysed by enoyl-CoA hydratase: PBT88_02190.
  (S)-2-Methylbutanoyl-CoA <=> 2-Methylbut-2-enoyl-CoA. (S)-2-Methylbutanoyl-CoA + Acceptor <=> 2-Methylbut-2-enoyl-CoA + Reduced acceptor (R03172, EC 1.3.8.7). Catalysed by acyl-CoA dehydrogenase: PBT88_16155.
  Links (S)-2-Methylbutanoyl-CoA and CoA. (S)-2-Methylbutanoyl-CoA + Enzyme N6-(dihydrolipoyl)lysine <=> CoA + [Dihydrolipoyllysine-residue (2-methylpropanoyl)transferase] S-(2-methylbutanoyl)dihydrolipoyllysine (R03174, EC 2.3.1.168). Catalysed by 2-oxoisovalerate dehydrogenase E2 component (dihydrolipoyl transacylase): PBT88_03225.
  5-Phosphoribosylamine <=> 5'-Phosphoribosylglycinamide. ATP + 5-Phosphoribosylamine + Glycine <=> ADP + Orthophosphate + 5'-Phosphoribosylglycinamide (R04144, EC 6.3.4.13). Catalysed by phosphoribosylamine---glycine ligase: purD (PBT88_20020).
  5'-Phosphoribosyl-N-formylglycinamide <=> 2-(Formamido)-N1-(5'-phosphoribosyl)acetamidine. ATP + 5'-Phosphoribosyl-N-formylglycinamide + L-Glutamine + H2O <=> ADP + Orthophosphate + 2-(Formamido)-N1-(5'-phosphoribosyl)acetamidine + L-Glutamate (R04463, EC 6.3.5.3). Catalysed by phosphoribosylformylglycinamidine synthase subunit PurS: purS (PBT88_19010); phosphoribosylformylglycinamidine synthase subunit PurQ / glutaminase: purQ; phosphoribosylformylglycinamidine synthase subunit PurL: purL (PBT88_04405).
  2-(Formamido)-N1-(5'-phosphoribosyl)acetamidine <=> Aminoimidazole ribotide. ATP + 2-(Formamido)-N1-(5'-phosphoribosyl)acetamidine <=> ADP + Orthophosphate + Aminoimidazole ribotide (R04208, EC 6.3.3.1). Catalysed by phosphoribosylformylglycinamidine cyclo-ligase: purM (PBT88_08625).
  Aminoimidazole ribotide <=> 5-Carboxyamino-1-(5-phospho-D-ribosyl)imidazole. ATP + Aminoimidazole ribotide + HCO3- <=> ADP + Orthophosphate + 5-Carboxyamino-1-(5-phospho-D-ribosyl)imidazole (R07404, EC 6.3.4.18). Catalysed by 5-(carboxyamino)imidazole ribonucleotide synthase: PBT88_19950.
  5-Carboxyamino-1-(5-phospho-D-ribosyl)imidazole <=> 1-(5-Phospho-D-ribosyl)-5-amino-4-imidazolecarboxylate (R07405, EC 5.4.99.18). Catalysed by 5-(carboxyamino)imidazole ribonucleotide mutase: purE (PBT88_19945).
  1-(5-Phospho-D-ribosyl)-5-amino-4-imidazolecarboxylate <=> 1-(5'-Phosphoribosyl)-5-amino-4-(N-succinocarboxamide)-imidazole. ATP + 1-(5-Phospho-D-ribosyl)-5-amino-4-imidazolecarboxylate + L-Aspartate <=> ADP + Orthophosphate + 1-(5'-Phosphoribosyl)-5-amino-4-(N-succinocarboxamide)-imidazole (R04591, EC 6.3.2.6). Catalysed by phosphoribosylaminoimidazole-succinocarboxamide synthase: PBT88_04570, PBT88_19000.
  1-(5'-Phosphoribosyl)-5-amino-4-(N-succinocarboxamide)-imidazole <=> 1-(5'-Phosphoribosyl)-5-amino-4-imidazolecarboxamide. 1-(5'-Phosphoribosyl)-5-amino-4-(N-succinocarboxamide)-imidazole <=> Fumarate + 1-(5'-Phosphoribosyl)-5-amino-4-imidazolecarboxamide (R04559, EC 4.3.2.2). Catalysed by adenylosuccinate lyase: purB (PBT88_11995).
  1-(5'-Phosphoribosyl)-5-amino-4-imidazolecarboxamide <=> 1-(5'-Phosphoribosyl)-5-formamido-4-imidazolecarboxamide. 10-Formyltetrahydrofolate + 1-(5'-Phosphoribosyl)-5-amino-4-imidazolecarboxamide <=> Tetrahydrofolate + 1-(5'-Phosphoribosyl)-5-formamido-4-imidazolecarboxamide (R04560, EC 2.1.2.3). Catalysed by phosphoribosylaminoimidazolecarboxamide formyltransferase / IMP cyclohydrolase: purH.
  5'-Phosphoribosylglycinamide <=> 5'-Phosphoribosyl-N-formylglycinamide. Formate + ATP + 5'-Phosphoribosylglycinamide <=> ADP + Orthophosphate + 5'-Phosphoribosyl-N-formylglycinamide (R06974, EC 6.3.1.21). Catalysed by phosphoribosylglycinamide formyltransferase 2: purT (PBT88_01505).
  (2S,3S)-3-Hydroxy-2-methylbutanoyl-CoA <=> 2-Methylbut-2-enoyl-CoA. (2S,3S)-3-Hydroxy-2-methylbutanoyl-CoA <=> 2-Methylbut-2-enoyl-CoA + H2O (R04204, EC 4.2.1.17). Catalysed by enoyl-CoA hydratase: PBT88_02190.
  2-Octaprenyl-6-methoxy-1,4-benzoquinone <=> 2-Octaprenyl-3-methyl-6-methoxy-1,4-benzoquinone. 2-Octaprenyl-6-methoxy-1,4-benzoquinone + S-Adenosyl-L-methionine <=> 2-Octaprenyl-3-methyl-6-methoxy-1,4-benzoquinone + S-Adenosyl-L-homocysteine (R04990). Catalysed by demethylmenaquinone methyltransferase / 2-methoxy-6-polyprenyl-1,4-benzoquinol methylase: PBT88_05500.
  2-Octaprenyl-3-methyl-5-hydroxy-6-methoxy-1,4-benzoquinone <=> Ubiquinone-8. 2-Octaprenyl-3-methyl-5-hydroxy-6-methoxy-1,4-benzoquinone + S-Adenosyl-L-methionine <=> Ubiquinone-8 + S-Adenosyl-L-homocysteine (R05614, EC 2.1.1.64). Catalysed by 2-polyprenyl-6-hydroxyphenyl methylase / 3-demethylubiquinone-9 3-methyltransferase: ubiG.
  Diplopterol <=> Squalene. Squalene + H2O <=> Diplopterol (R07323, EC 4.2.1.129). Catalysed by squalene-hopene/tetraprenyl-beta-curcumene cyclase: shc (PBT88_02345).
  UDP-glucose <=> D-Glucose 1-phosphate. UTP + D-Glucose 1-phosphate <=> Diphosphate + UDP-glucose (R00289, EC 2.7.7.9). Catalysed by UTP--glucose-1-phosphate uridylyltransferase: galU (PBT88_00135).
  D-Fructose <=> D-Fructose 6-phosphate. ATP + D-Fructose <=> ADP + D-Fructose 6-phosphate (R00760, EC 2.7.1.4). Catalysed by fructokinase: PBT88_13910, PBT88_18290.
  Sucrose <=> D-Fructose. Sucrose + H2O <=> D-Fructose + D-Glucose (R00801, EC 3.2.1.20). Catalysed by alpha-glucosidase: PBT88_00480, PBT88_10780, PBT88_13890.
  UDP-glucose <=> alpha,alpha'-Trehalose 6-phosphate. UDP-glucose + alpha-D-Glucose 6-phosphate <=> UDP + alpha,alpha'-Trehalose 6-phosphate (R02737, EC 2.4.1.15). Catalysed by trehalose 6-phosphate synthase: otsA (PBT88_08995).
  alpha,alpha'-Trehalose 6-phosphate <=> alpha,alpha-Trehalose. alpha,alpha'-Trehalose 6-phosphate + H2O <=> alpha,alpha-Trehalose + Orthophosphate (R02778, EC 3.1.3.12). Catalysed by trehalose 6-phosphate phosphatase: otsB (PBT88_09005).
  (S)-3-Methyl-2-oxopentanoic acid + Enzyme N6-(lipoyl)lysine <=> [Dihydrolipoyllysine-residue (2-methylpropanoyl)transferase] S-(2-methylbutanoyl)dihydrolipoyllysine + CO2 (R04225, EC 1.2.4.4). Catalysed by 2-oxoisovalerate dehydrogenase E1 component subunit alpha: PBT88_03215; 2-oxoisovalerate dehydrogenase E1 component subunit beta: PBT88_03220.
  Prephytoene diphosphate <=> all-trans-Phytoene + Diphosphate (R07270, EC 2.5.1.32). Catalysed by 15-cis-phytoene synthase: PBT88_13740, PBT88_20340.
  Enzyme N6-(dihydrolipoyl)lysine + NAD+ <=> Enzyme N6-(lipoyl)lysine + NADH + H+ (R07618, EC 1.8.1.4). Catalysed by dihydrolipoyl dehydrogenase: lpdA, PBT88_14410.

## Other genes on the map
  ppdK (PBT88_04980): pyruvate, phosphate dikinase [K01006; EC 2.7.9.1]
  plsX (PBT88_01025): phosphate acyltransferase PlsX [K03621; EC 2.3.1.274]
  aguB (PBT88_05130): N-carbamoylputrescine amidase [K12251; EC 3.5.1.53]

## Modules complete in this genome
  Valine/isoleucine biosynthesis, pyruvate => valine / 2-oxobutanoate => isoleucine (M00019)
  Cysteine biosynthesis, serine => cysteine (M00021)
  Shikimate pathway, phosphoenolpyruvate + erythrose-4P => chorismate (M00022)
  Tryptophan biosynthesis, chorismate => tryptophan (M00023)
  Phenylalanine biosynthesis, chorismate => phenylpyruvate => phenylalanine (M00024)
  Tyrosine biosynthesis, chorismate => arogenate => tyrosine (M00040)
  Glyoxylate cycle (M00012)
  Threonine biosynthesis, aspartate => homoserine => threonine (M00018)
  Lycopene biosynthesis, geranylgeranyl-PP => lycopene (M00097)
  Leucine biosynthesis, 2-oxoisovalerate => 2-oxoisocaproate (M00432)
  dTDP-L-Rha biosynthesis, Glc-1P => dTDP-L-Rha (M00793)
  Zeaxanthin biosynthesis, lycopene => beta-carotene => zeaxanthin (M01045)

## Related pathways
  Glycolysis / Gluconeogenesis; Citrate cycle (TCA cycle); Pentose phosphate pathway; Ascorbate and aldarate metabolism; Ubiquinone and other terpenoid-quinone biosynthesis; Arginine biosynthesis; Purine metabolism; Alanine, aspartate and glutamate metabolism; Glycine, serine and threonine metabolism; Monobactam biosynthesis; Cysteine and methionine metabolism; Valine, leucine and isoleucine degradation; Valine, leucine and isoleucine biosynthesis; Lysine biosynthesis; Carbapenem biosynthesis; Histidine metabolism; Tryptophan metabolism; Phenylalanine, tyrosine and tryptophan biosynthesis; Novobiocin biosynthesis; Cyanoamino acid metabolism; Starch and sucrose metabolism; Streptomycin biosynthesis; Polyketide sugar unit biosynthesis; Acarbose and validamycin biosynthesis; Glycerophospholipid metabolism; alpha-Linolenic acid metabolism; Glyoxylate and dicarboxylate metabolism; Butanoate metabolism; Riboflavin metabolism; Pantothenate and CoA biosynthesis; Porphyrin metabolism; Terpenoid backbone biosynthesis; Carotenoid biosynthesis; Sesquiterpenoid and triterpenoid biosynthesis; Biosynthesis of various plant secondary metabolites; Biosynthesis of vancomycin group antibiotics
